Reactions with no subsystem in Fructilactobacillus fructivorans (part 2 of 2)
Subsystem of Lactobacillus fructivorans strain ATCC 27394 (Tjmoutinho/Lactobacillus), a genome-scale metabolic model of Fructilactobacillus fructivorans. It holds 246 reactions and 176 genes.

120. 14-methyl-trans-hexa-dec-2-enoyl-ACP:NAD+ oxidoreductase (A-specific), EC 1.3.1.0
   NADH + H+ + 14-methyl-trans-hexa-dec-2-enoyl-ACP -> NAD + 14-methyl-hexa-decanoyl-ACP  (cytosol)
   Genes: 1614_._11_._peg_._1496

121. DNA replication
   -> DNA replication  (cytosol)
   Genes: (1614_._11_._peg_._246 or 1614_._11_._peg_._247) and (1614_._11_._peg_._41 or 1614_._11_._peg_._769) and 1614_._11_._peg_._1056 and 1614_._11_._peg_._1062 and 1614_._11_._peg_._108 and 1614_._11_._peg_._1456 and 1614_._11_._peg_._232 and 1614_._11_._peg_._292 and 1614_._11_._peg_._293 and 1614_._11_._peg_._300 and 1614_._11_._peg_._311 and 1614_._11_._peg_._320 and 1614_._11_._peg_._326 and 1614_._11_._peg_._431 and 1614_._11_._peg_._773 and 1614_._11_._peg_._774 and 1614_._11_._peg_._777 and 1614_._11_._peg_._778

122. ATP:guanidinoethyyl-methyl-phosphate phosphotransferase, EC 2.7.3.7
   ATP + Guanidinoethyl methyl phosphate <-> ADP + H+ + N'-Phosphoguanidinoethyl methyl phosphate  (cytosol)
   Genes: 1614_._11_._peg_._1406 or 1614_._11_._peg_._1407

123. ATP:D-ribose-5-phosphate 1-phosphotransferase, EC 2.7.1.18
   ATP + H+ + ribose-5-phosphate <-> ADP + Ribose 1,5-bisphosphate  (cytosol)
   Genes: 1614_._11_._peg_._961

124. isohexadecanoyl-phosphatidate cytidylyltransferase, EC 2.7.7.41
   CTP + 1,2-diisohexadecanoyl-sn-glycerol 3-phosphate <-> PPi + H+ + CDP-1,2-diisohexadecanoylglycerol  (cytosol)
   Genes: 1614_._11_._peg_._385

125. isohexadecanoyl-CDPdiacylglycerol:sn-glycerol-3-phosphate 3-phosphatidyltransferase, EC 2.7.8.5
   Glycerol-3-phosphate + CDP-1,2-diisohexadecanoylglycerol <-> CMP + Diisohexadecanoylphosphatidylglycerophosphate  (cytosol)
   Genes: 1614_._11_._peg_._920

126. rxn03463, EC 2.4.99.8
   CMP-N-acetylneuraminate + GT1a <-> CMP + H+ + GQ1  (cytosol)
   Genes: 1614_._11_._peg_._225

127. ATP:nucleoside-phosphate phosphotransferase, EC 2.7.4.4
   ATP + Nucleoside phosphate <-> ADP + NDP  (cytosol)
   Genes: 1614_._11_._peg_._229

128. CDP-diacylglycerol synthetase (n-C14:1), EC 2.7.7.41
   CTP + 1,2-ditetradec-7-enoyl-sn-glycerol 3-phosphate <-> PPi + H+ + CDP-1,2-ditetradec-7-enoylglycerol  (cytosol)
   Genes: 1614_._11_._peg_._385

129. Phosphatidylglycerol synthase (n-C14:1), EC 2.7.8.5
   Glycerol-3-phosphate + CDP-1,2-ditetradec-7-enoylglycerol <-> CMP + Phosphatidylglycerophosphate ditetradec-7-enoyl  (cytosol)
   Genes: 1614_._11_._peg_._920

130. rxn03185, EC 2.4.99.8
   CMP-N-acetylneuraminate + GD1a <-> CMP + H+ + GT1b  (cytosol)
   Genes: 1614_._11_._peg_._225

131. rxn02687, EC 1.1.1.379, 1.2.1.-
   NAD + (R)-Mandelate <-> NADH + H+ + Benzoylformate  (cytosol)
   Genes: 1614_._11_._peg_._1396 or 1614_._11_._peg_._1397

132. ATP:sedoheptulose 1-phosphotransferase, EC 2.7.1.3
   ATP + Volemulose <-> ADP + Sedoheptulose 1-phosphate  (cytosol)
   Genes: 1614_._11_._peg_._1376

133. reduced-riboflavin:NAD+ oxidoreductase, EC 1.5.1.30, 1.5.1.41
   NADH + 2 H+ + Riboflavin <-> NAD + Reduced riboflavin  (cytosol)
   Genes: 1614_._11_._peg_._222

134. NAD kinase (dTTP), EC 2.7.1.23
   NAD + TTP <-> NADP + H+ + dTDP  (cytosol)
   Genes: 1614_._11_._peg_._484

135. methionyl aminopeptidase
   H2O + gly-pro-L -> Glycine + L-Proline  (cytosol)
   Genes: 1614_._11_._peg_._1319

136. isotetradecanoyl-phosphatidate cytidylyltransferase, EC 2.7.7.41
   CTP + 1,2-diisotetradecanoyl-sn-glycerol 3-phosphate <-> PPi + H+ + CDP-1,2-diisotetradecanoylglycerol  (cytosol)
   Genes: 1614_._11_._peg_._385

137. isotetradecanoyl-CDPdiacylglycerol:sn-glycerol-3-phosphate 3-phosphatidyltransferase, EC 2.7.8.5
   Glycerol-3-phosphate + CDP-1,2-diisotetradecanoylglycerol <-> CMP + Diisotetradecanoylphosphatidylglycerophosphate  (cytosol)
   Genes: 1614_._11_._peg_._920

138. lactate oxidation, EC 1.1.2.3
   L-Lactate + Ubiquinone-8 -> Pyruvate + Ubiquinol-8  (cytosol)
   Genes: 1614_._11_._peg_._1276 or 1614_._11_._peg_._815

139. Biuret amidohydrolase, EC 3.5.1.84
   H2O + H+ + Biuret <-> CO2 + NH3 + Urea  (cytosol)
   Genes: 1614_._11_._peg_._445

140. 14-methyl-trans-pentadec-2-enoyl-ACP:NAD+ oxidoreductase (A-specific), EC 1.3.1.0
   NADH + H+ + 14-methyl-trans-pentadec-2-enoyl-ACP -> NAD + 14-methyl-pentadecanoyl-ACP  (cytosol)
   Genes: 1614_._11_._peg_._1496

141. Undecaprenyl-diphospho-N-acetylmuramoyl-(N-acetylglucosamine)-, EC 6.3.1.2
   ATP + NH3 + Undecaprenyl-diphospho-N-acetylmuramoyl-(N-acetylglucosamine)-L-alanyl-D-glutamyl-L-lysyl-D-alanyl-D-alanine -> ADP + Phosphate + H+ + Undecaprenyl-diphospho-N-acetylmuramoyl-(N-acetylglucosamine)-L-alanyl-D-glutaminyl-L-lysyl-D-alanyl-D-alanine  (cytosol)
   Genes: 1614_._11_._peg_._1099

142. 10-methyl-trans-undec-2-enoyl-ACP:NAD+ oxidoreductase (A-specific), EC 1.3.1.0
   NADH + H+ + 10-methyl-trans-undec-2-enoyl-ACP -> NAD + 10-methyl-undecanoyl-ACP  (cytosol)
   Genes: 1614_._11_._peg_._1496

143. 10-methyl-undecanoyl-ACP:malonyl-[acyl-carrier-protein] C-acyltransferase (decarboxylating), EC 2.3.1.0
   Malonyl-acyl-carrierprotein- + 10-methyl-undecanoyl-ACP -> CO2 + ACP + 12-methyl-3-oxo-tridecanoyl-ACP  (cytosol)
   Genes: (1614_._11_._peg_._1499 or 1614_._11_._peg_._505) and (1614_._11_._peg_._1501 or 1614_._11_._peg_._501)

144. 6-methyl-trans-hept-2-enoyl-ACP:NAD+ oxidoreductase (A-specific), EC 1.3.1.0
   NADH + H+ + 6-methyl-trans-hept-2-enoyl-ACP -> NAD + 6-methyl-heptanoyl-ACP  (cytosol)
   Genes: 1614_._11_._peg_._1496

145. 6-methyl-heptanoyl-ACP:malonyl-[acyl-carrier-protein] C-acyltransferase (decarboxylating), EC 2.3.1.0
   Malonyl-acyl-carrierprotein- + 6-methyl-heptanoyl-ACP -> CO2 + ACP + 8-methyl-3-oxo-nonanoyl-ACP  (cytosol)
   Genes: (1614_._11_._peg_._1499 or 1614_._11_._peg_._505) and (1614_._11_._peg_._1501 or 1614_._11_._peg_._501)

146. guanylate kinase (GMP:dATP)
   H+ + dATP + GMP <-> GDP + dADP  (cytosol)
   Genes: 1614_._11_._peg_._229

147. rxn03282, EC 1.1.1.1
   NAD + 5beta-Cholestane-3alpha,7alpha,26-triol <-> NADH + H+ + 3alpha,7alpha-Dihydroxy-5beta-cholestan-26-al  (cytosol)
   Genes: 1614_._11_._peg_._1149 or 1614_._11_._peg_._4 or 1614_._11_._peg_._516 or 1614_._11_._peg_._821

148. Isomaltose 6-alpha-D-glucanohydrolase, EC 3.2.1.10
   H2O + Brachiose -> 2 D-Glucose  (cytosol)
   Genes: 1614_._11_._peg_._720

149. Maltodextrin glucosidase (maltopentaose)
   H2O + Maltopentaose <-> D-Glucose + Maltotetraose  (cytosol)
   Genes: 1614_._11_._peg_._720

150. D-Glucose-1-phosphate:D-glucose-1-phosphate 6-phosphotransferase, EC 2.7.1.41
   2 H+ + 2 Glucose-1-phosphate <-> D-Glucose + D-glucose-1,6-biphosphate  (cytosol)
   Genes: 1614_._11_._peg_._623

151. Maltodextrin glucosidase (maltohexaose)
   H2O + Maltohexaose <-> D-Glucose + Maltopentaose  (cytosol)
   Genes: 1614_._11_._peg_._720

152. Maltodextrin glucosidase (maltotetraose)
   H2O + Maltotetraose <-> D-Glucose + Amylotriose  (cytosol)
   Genes: 1614_._11_._peg_._720

153. D-glucose aldose-ketose-isomerase, EC 5.3.1.5
   D-Glucose <-> D-Fructose  (cytosol)
   Genes: 1614_._11_._peg_._972

154. ATP:D-fructose 6-phosphotransferase, EC 2.7.1.1, 2.7.1.4
   ATP + D-Fructose <-> ADP + H+ + D-fructose-6-phosphate  (cytosol)
   Genes: 1614_._11_._peg_._785

155. ITP:D-fructose-6-phosphate 1-phosphotransferase, EC 2.7.1.11
   ITP + D-fructose-6-phosphate <-> H+ + IDP + D-fructose-1,6-bisphosphate  (cytosol)
   Genes: 1614_._11_._peg_._1403 or 1614_._11_._peg_._18

156. UTP:D-fructose-6-phosphate 1-phosphotransferase, EC 2.7.1.11
   UTP + D-fructose-6-phosphate <-> UDP + H+ + D-fructose-1,6-bisphosphate  (cytosol)
   Genes: 1614_._11_._peg_._1403 or 1614_._11_._peg_._18

157. ADP:D-fructose-6-phosphate 1-phosphotransferase, EC 2.7.1.146
   ADP + D-fructose-6-phosphate <-> AMP + 2 H+ + D-fructose-1,6-bisphosphate  (cytosol)
   Genes: 1614_._11_._peg_._786

158. CTP:D-fructose-6-phosphate 1-phosphotransferase, EC 2.7.1.11
   CTP + D-fructose-6-phosphate <-> H+ + CDP + D-fructose-1,6-bisphosphate  (cytosol)
   Genes: 1614_._11_._peg_._1403 or 1614_._11_._peg_._18

159. D-mannose-6-phosphate aldose-ketose-isomerase, EC 5.3.1.8
   D-mannose-6-phosphate <-> D-fructose-6-phosphate  (cytosol)
   Genes: 1614_._11_._peg_._1173

160. D-glucose-6-phosphate aldose-ketose-isomerase, EC 5.3.1.9
   D-glucose-6-phosphate <-> D-fructose-6-phosphate  (cytosol)
   Genes: 1614_._11_._peg_._972

161. Maltodextrin glucosidase (maltoheptaose)
   H2O + Maltoheptaose <-> D-Glucose + Maltohexaose  (cytosol)
   Genes: 1614_._11_._peg_._720

162. RNA transcription
   -> RNA transcription  (cytosol)
   Genes: 1614_._11_._peg_._1410 and 1614_._11_._peg_._1411 and 1614_._11_._peg_._1444 and 1614_._11_._peg_._245 and 1614_._11_._peg_._331 and 1614_._11_._peg_._380 and 1614_._11_._peg_._761 and 1614_._11_._peg_._762 and 1614_._11_._peg_._780

163. N-Methylhexanamide amidohydrolase, EC 3.5.1.39
   H2O + N-Methylhexanamide <-> Methanamine + Hexanoate  (cytosol)
   Genes: 1614_._11_._peg_._919

164. CDP-diacylglycerol synthetase (n-C12:0), EC 2.7.7.41
   CTP + 1,2-didodecanoyl-sn-glycerol 3-phosphate <-> PPi + H+ + CDP-1,2-didodecanoylglycerol  (cytosol)
   Genes: 1614_._11_._peg_._385

165. Phosphatidylglycerol synthase (n-C12:0), EC 2.7.8.5
   Glycerol-3-phosphate + CDP-1,2-didodecanoylglycerol <-> CMP + Phosphatidylglycerophosphate didodecanoyl  (cytosol)
   Genes: 1614_._11_._peg_._920

166. formaldehyde:NAD+ oxidoreductase (mycothiol-formylating), EC 1.2.1.-, 1.2.1.66
   NAD + Formaldehyde + Mycothiol <-> NADH + H+ + S-Formylmycothiol  (cytosol)
   Genes: 1614_._11_._peg_._1396 or 1614_._11_._peg_._1397

167. Acetyl-CoA:maltose O-acetyltransferase, EC 2.3.1.79
   Acetyl-CoA + Maltose -> CoA + Acetyl-maltose  (cytosol)
   Genes: 1614_._11_._peg_._1314

168. aminopeptidase, EC 3.4.13.18
   H2O + Ala-Leu -> L-Alanine + L-Leucine  (cytosol)
   Genes: 1614_._11_._peg_._1319

169. isotetradecanoyl-lipoteichoic acid synthesis (n=24), linked, unsubstituted, EC 2.7.8.12
   24 CDPglycerol + Diglucosyl-1,2 diisotetradecanoylglycerol <-> 24 CMP + 24 H+ + Isotetradecanoyllipoteichoic acid (n=24), linked, unsubstituted  (cytosol)
   Genes: 1614_._11_._peg_._344

170. Secondary_alcohol:NAD+ oxidoreductase, EC 1.1.1.1
   NAD + Secondary alcohol <-> NADH + H+ + Ketone  (cytosol)
   Genes: 1614_._11_._peg_._1149 or 1614_._11_._peg_._4 or 1614_._11_._peg_._516 or 1614_._11_._peg_._821

171. Protein biosynthesis
   -> Protein biosynthesis  (cytosol)
   Genes: (1614_._11_._peg_._1076 or 1614_._11_._peg_._135) and 1614_._11_._peg_._1071 and 1614_._11_._peg_._1072 and 1614_._11_._peg_._1080 and 1614_._11_._peg_._109 and 1614_._11_._peg_._111 and 1614_._11_._peg_._112 and 1614_._11_._peg_._1159 and 1614_._11_._peg_._1187 and 1614_._11_._peg_._122 and 1614_._11_._peg_._1243 and 1614_._11_._peg_._1250 and 1614_._11_._peg_._1266 and 1614_._11_._peg_._128 and 1614_._11_._peg_._1283 and 1614_._11_._peg_._1288 and 1614_._11_._peg_._129 and 1614_._11_._peg_._14 and 1614_._11_._peg_._1404 and 1614_._11_._peg_._1414 and 1614_._11_._peg_._1415 and 1614_._11_._peg_._1417 and 1614_._11_._peg_._1418 and 1614_._11_._peg_._1419 and 1614_._11_._peg_._1420 and 1614_._11_._peg_._1421 and 1614_._11_._peg_._1422 and 1614_._11_._peg_._1423 and 1614_._11_._peg_._1424 and 1614_._11_._peg_._1425 and 1614_._11_._peg_._1426 and 1614_._11_._peg_._1427 and 1614_._11_._peg_._1428 and 1614_._11_._peg_._1429 and 1614_._11_._peg_._1430 and 1614_._11_._peg_._1431 and 1614_._11_._peg_._1432 and 1614_._11_._peg_._1433 and 1614_._11_._peg_._1434 and 1614_._11_._peg_._1435 and 1614_._11_._peg_._1436 and 1614_._11_._peg_._1437 and 1614_._11_._peg_._1441 and 1614_._11_._peg_._1442 and 1614_._11_._peg_._1443 and 1614_._11_._peg_._1445 and 1614_._11_._peg_._1450 and 1614_._11_._peg_._1451 and 1614_._11_._peg_._1459 and 1614_._11_._peg_._1460 and 1614_._11_._peg_._1461 and 1614_._11_._peg_._216 and 1614_._11_._peg_._218 and 1614_._11_._peg_._233 and 1614_._11_._peg_._239 and 1614_._11_._peg_._251 and 1614_._11_._peg_._255 and 1614_._11_._peg_._333 and 1614_._11_._peg_._334 and 1614_._11_._peg_._341 and 1614_._11_._peg_._348 and 1614_._11_._peg_._391 and 1614_._11_._peg_._429 and 1614_._11_._peg_._461 and 1614_._11_._peg_._638 and 1614_._11_._peg_._766 and 1614_._11_._peg_._768 and 1614_._11_._peg_._770 and 1614_._11_._peg_._779 and 1614_._11_._peg_._84 and 1614_._11_._peg_._906 and 1614_._11_._peg_._930 and 1614_._11_._peg_._934 and 1614_._11_._peg_._979

172. CDP-diacylglycerol synthetase (n-C16:1), EC 2.7.7.41
   CTP + 1,2-dihexadec-9-enoyl-sn-glycerol 3-phosphate <-> PPi + H+ + CDP-1,2-dihexadec-9-enoylglycerol  (cytosol)
   Genes: 1614_._11_._peg_._385

173. Phosphatidylglycerol synthase (n-C16:1), EC 2.7.8.5
   Glycerol-3-phosphate + CDP-1,2-dihexadec-9-enoylglycerol <-> CMP + Phosphatidylglycerophosphate dihexadec-9-enoyl  (cytosol)
   Genes: 1614_._11_._peg_._920

174. anteisopentadecanoyl-phosphatidate cytidylyltransferase, EC 2.7.7.41
   CTP + 1,2-dianteisopentadecanoyl-sn-glycerol 3-phosphate <-> PPi + H+ + CDP-1,2-dianteisopentadecanoylglycerol  (cytosol)
   Genes: 1614_._11_._peg_._385

175. anteisopentadecanoyl-CDPdiacylglycerol:sn-glycerol-3-phosphate 3-phosphatidyltransferase, EC 2.7.8.5
   Glycerol-3-phosphate + CDP-1,2-dianteisopentadecanoylglycerol <-> CMP + Dianteisopentadecanoylphosphatidylglycerophosphate  (cytosol)
   Genes: 1614_._11_._peg_._920

176. Maltodextrin glucosidase (dextrin)
   5 H2O + Dextrin -> 6 D-Glucose  (cytosol)
   Genes: 1614_._11_._peg_._720

177. UDPglucosamine 4-epimerase, EC 5.1.3.16
   UDP-glucosamine <-> UDP-galactosamine  (cytosol)
   Genes: 1614_._11_._peg_._530

178. citrate oxaloacetate-lyase (forming acetate from the pro-S carboxymethyl group of citrate), EC 4.1.3.6
   Citrate <-> Acetate + Oxaloacetate  (cytosol)
   Genes: 1614_._11_._peg_._404 or 1614_._11_._peg_._403 or 1614_._11_._peg_._405

179. ATP:erythritol 4-phosphotransferase, EC 2.7.1.27
   ATP + Phycite <-> ADP + D-Erythritol 4-phosphate  (cytosol)
   Genes: 1614_._11_._peg_._1190 or 1614_._11_._peg_._258

180. 3-Oxooctodecanoyl-ACP:malonyl-[acyl-carrier-protein] C-acyltransferase (decarboxylating), EC 2.3.1.0
   hexadecanoyl-acp + Malonyl-acyl-carrierprotein- -> CO2 + ACP + 3-Oxooctodecanoyl-ACP  (cytosol)
   Genes: (1614_._11_._peg_._1499 or 1614_._11_._peg_._505) and (1614_._11_._peg_._1501 or 1614_._11_._peg_._501)

181. rxn04132
   H2O + 5-Hydroxyisourate -> CO2 + H+ + (R)-Allantoin  (cytosol)

182. L-Lactate dehydrogenase (menaquinone), EC 1.1.2.3
   L-Lactate + Menaquinone 8 -> Pyruvate + Menaquinol 8  (cytosol)
   Genes: 1614_._11_._peg_._1276 or 1614_._11_._peg_._815

183. anteisopentadecanoyl-lipoteichoic acid synthesis (n=24), linked, unsubstituted, EC 2.7.8.12
   24 CDPglycerol + Diglucosyl-1,2 dianteisopentadecanoylglycerol <-> 24 CMP + 24 H+ + Anteisopentadecanoyllipoteichoic acid (n=24), linked, unsubstituted  (cytosol)
   Genes: 1614_._11_._peg_._344

184. ATP:protein-L-histidine N(pi)-phosphotransferase, EC 2.7.13.1
   ATP + Protein histidine <-> ADP + H+ + Protein N-pros-phosphohistidine  (cytosol)
   Genes: 1614_._11_._peg_._883

185. CDP-diacylglycerol synthetase (n-C18:1), EC 2.7.7.41
   CTP + 1,2-dioctadec-11-enoyl-sn-glycerol 3-phosphate <-> PPi + H+ + CDP-1,2-dioctadec-11-enoylglycerol  (cytosol)
   Genes: 1614_._11_._peg_._385

186. Phosphatidylglycerol synthase (n-C18:1), EC 2.7.8.5
   Glycerol-3-phosphate + CDP-1,2-dioctadec-11-enoylglycerol <-> CMP + Phosphatidylglycerophosphate dioctadec-11-enoyl  (cytosol)
   Genes: 1614_._11_._peg_._920

187. rxn06750, EC 2.4.99.8
   CMP-N-acetylneuraminate + GM2 <-> CMP + H+ + GD2  (cytosol)
   Genes: 1614_._11_._peg_._225

188. CDP-diacylglycerol synthetase (n-C16:0), EC 2.7.7.41
   CTP + 1,2-dihexadecanoyl-sn-glycerol 3-phosphate <-> PPi + H+ + CDP-1,2-dihexadecanoylglycerol  (cytosol)
   Genes: 1614_._11_._peg_._385

189. Phosphatidylglycerol synthase (n-C16:0), EC 2.7.8.5
   Glycerol-3-phosphate + CDP-1,2-dihexadecanoylglycerol <-> CMP + Phosphatidylglycerophosphate dihexadecanoyl  (cytosol)
   Genes: 1614_._11_._peg_._920

190. PPTT, EC 2.5.1.-, 2.5.1.33
   Isopentenyldiphosphate + pendp -> PPi + H+ + all-trans-Hexaprenyl diphosphate  (cytosol)
   Genes: 1614_._11_._peg_._665

191. trans-hexaprenyltranstransferase, EC 2.5.1.-, 2.5.1.30
   Isopentenyldiphosphate + all-trans-Hexaprenyl diphosphate -> PPi + H+ + all-trans-Heptaprenyl diphosphate  (cytosol)
   Genes: 1614_._11_._peg_._665

192. rxn12008, EC 2.5.1.-
   Isopentenyldiphosphate + all-trans-Heptaprenyl diphosphate -> PPi + H+ + Farnesylfarnesylgeraniol  (cytosol)

193. 4-methyl-trans-pent-2-enoyl-ACP:NAD+ oxidoreductase (A-specific), EC 1.3.1.0
   NADH + H+ + 4-methyl-trans-pent-2-enoyl-ACP -> NAD + 4-methyl-pentanoyl-ACP  (cytosol)
   Genes: 1614_._11_._peg_._1496

194. 4-methyl-pentanoyl-ACP:malonyl-[acyl-carrier-protein] C-acyltransferase (decarboxylating), EC 2.3.1.0
   Malonyl-acyl-carrierprotein- + 4-methyl-pentanoyl-ACP -> CO2 + ACP + 6-methyl-3-oxo-heptanoyl-ACP  (cytosol)
   Genes: (1614_._11_._peg_._1499 or 1614_._11_._peg_._505) and (1614_._11_._peg_._1501 or 1614_._11_._peg_._501)

195. 12-methyl-trans-tridec-2-enoyl-ACP:NAD+ oxidoreductase (A-specific), EC 1.3.1.0
   NADH + H+ + 12-methyl-trans-tridec-2-enoyl-ACP -> NAD + 12-methyl-tridecanoyl-ACP  (cytosol)
   Genes: 1614_._11_._peg_._1496

196. 12-methyl-tridecanoyl-ACP:malonyl-[acyl-carrier-protein] C-acyltransferase (decarboxylating), EC 2.3.1.0
   Malonyl-acyl-carrierprotein- + 12-methyl-tridecanoyl-ACP -> CO2 + ACP + 14-methyl-3-oxo-pentadecanoyl-ACP  (cytosol)
   Genes: (1614_._11_._peg_._1499 or 1614_._11_._peg_._505) and (1614_._11_._peg_._1501 or 1614_._11_._peg_._501)

197. [Protein]-L-serine epimerase, EC 5.1.1.16
   Protein serine <-> [Protein]-D-serine  (cytosol)
   Genes: 1614_._11_._peg_._897

198. ADP:D-ribose-5-phosphate adenylyltransferase, EC 2.7.7.35
   ADP + ribose-5-phosphate <-> Phosphate + ADPribose  (cytosol)
   Genes: 1614_._11_._peg_._1481

199. isopentadecanoyl-lipoteichoic acid synthesis (n=24), linked, unsubstituted, EC 2.7.8.12
   24 CDPglycerol + Diglucosyl-1,2 diisopentadecanoylglycerol <-> 24 CMP + 24 H+ + Isopentadecanoyllipoteichoic acid (n=24), linked, unsubstituted  (cytosol)
   Genes: 1614_._11_._peg_._344

200. CMP-N-acetylneuraminate:alpha-N-acetylneuraminyl-2,3-beta-D-galactoside alpha-2,8-N-acetylneuraminyltransferase, EC 2.4.99.8
   CMP-N-acetylneuraminate + alpha-N-Acetylneuraminyl-2,3-beta-D-galactosyl-R <-> CMP + H+ + alpha-N-Acetylneuraminyl-2,8-alpha-N-acetylneuraminyl-2,3-beta-D- galactosyl-R  (cytosol)
   Genes: 1614_._11_._peg_._225

201. Lysolecithin 2,3-acylmutase, EC 5.4.1.1
   3-Lysolecithin <-> 2-Lysolecithin  (cytosol)
   Genes: 1614_._11_._peg_._995

202. isopentadecanoyl-phosphatidate cytidylyltransferase, EC 2.7.7.41
   CTP + 1,2-diisopentadecanoyl-sn-glycerol 3-phosphate <-> PPi + H+ + CDP-1,2-diisopentadecanoylglycerol  (cytosol)
   Genes: 1614_._11_._peg_._385

203. isopentadecanoyl-CDPdiacylglycerol:sn-glycerol-3-phosphate 3-phosphatidyltransferase, EC 2.7.8.5
   Glycerol-3-phosphate + CDP-1,2-diisopentadecanoylglycerol <-> CMP + Diisopentadecanoylphosphatidylglycerophosphate  (cytosol)
   Genes: 1614_._11_._peg_._920

204. 3-Hydroxy-2-methylpropanoate:NAD+ oxidoreductase, EC 1.1.1.31
   NAD + 3-Hydroxyisobutyrate <-> NADH + H+ + 3-Oxo-2-methylpropanoate  (cytosol)
   Genes: 1614_._11_._peg_._985

205. 8-methyl-trans-non-2-enoyl-ACP:NAD+ oxidoreductase (A-specific), EC 1.3.1.0
   NADH + H+ + 8-methyl-trans-non-2-enoyl-ACP -> NAD + 8-methyl-nonanoyl-ACP  (cytosol)
   Genes: 1614_._11_._peg_._1496

206. 8-methyl-nonanoyl-ACP:malonyl-[acyl-carrier-protein] C-acyltransferase (decarboxylating), EC 2.3.1.0
   Malonyl-acyl-carrierprotein- + 8-methyl-nonanoyl-ACP -> CO2 + ACP + 10-methyl-3-oxo-undecanoyl-ACP  (cytosol)
   Genes: (1614_._11_._peg_._1499 or 1614_._11_._peg_._505) and (1614_._11_._peg_._1501 or 1614_._11_._peg_._501)

207. myristoyl-lipoteichoic acid synthesis (n=24), linked, unsubstituted, EC 2.7.8.12
   24 CDPglycerol + Diglucosyl-1,2 dimyristoylglycerol <-> 24 CMP + 24 H+ + Myristoyllipoteichoic acid (n=24), linked, unsubstituted  (cytosol)
   Genes: 1614_._11_._peg_._344

208. Undecaprenyl-diphospho-N-acetylmuramoyl-(N-acetylglucosamine)-, EC 6.3.1.2
   ATP + NH3 + Undecaprenyl-diphospho-N-acetylmuramoyl--N-acetylglucosamine-L-ala-D-glu-meso-2-6-diaminopimeloyl-D-ala-D-ala -> ADP + Phosphate + H+ + Undecaprenyl-diphospho-N-acetylmuramoyl-(N-acetylglucosamine)-L-alanyl-D-glutaminyl-meso-2,6-diaminopimeloyl-D-alanyl-D-alanine  (cytosol)
   Genes: 1614_._11_._peg_._1099

209. CDP-glycerol:poly(glycerophosphate) glycerophosphotransferase, EC 2.7.8.12
   45 CDPglycerol + N-Acetyl-beta-D-mannosaminyl-1,4-N-acetyl-D- glucosaminyldiphosphoundecaprenol <-> 45 CMP + 45 H+ + Prenol-45n teichoic acid  (cytosol)
   Genes: 1614_._11_._peg_._344

210. D-alanine-poly(phosphoribitol) ligase, EC 6.1.1.13
   45 ATP + 45 D-Alanine + Prenol-45n teichoic acid -> 45 PPi + 45 AMP + 90 H+ + Prenol-45n teichoic acid-alanine substituted  (cytosol)

211. Poly(glycerol-phosphate) alpha-glucosyltransferase, EC 2.4.1.52
   45 UDP-glucose + Prenol-45n teichoic acid -> 45 UDP + Prenol-45n teichoic acid-glucose substituted  (cytosol)

212. adenylate kinase (Inorganic triphosphate)
   AMP + Triphosphate <-> ADP + PPi  (cytosol)
   Genes: 1614_._11_._peg_._1439

213. rxn04133
   H2O + 5-Hydroxyisourate -> CO2 + H+ + Allantoin  (cytosol)

214. palmitoyl-lipoteichoic acid synthesis (n=24), linked, unsubstituted, EC 2.7.8.12
   24 CDPglycerol + Diglucosyl-1,2 dipalmitoylglycerol <-> 24 CMP + 24 H+ + Palmitoyllipoteichoic acid (n=24), linked, unsubstituted  (cytosol)
   Genes: 1614_._11_._peg_._344

215. hydrogen peroxide reductase (thioredoxin), EC 1.11.1.-
   H2O2 + trdrd -> 2 H2O + trdox  (cytosol)
   Genes: Thioredoxin or Thioredoxin

216. trans-Octodec-2-enoyl-ACP:NAD+ oxidoreductase (A-specific), EC 1.3.1.0
   NADH + H+ + trans-Octodec-2-enoyl-ACP -> NAD + Octodecanoyl-ACP  (cytosol)
   Genes: 1614_._11_._peg_._1496

217. rxn06759, EC 2.4.99.8
   CMP-N-acetylneuraminate + GM1 <-> CMP + H+ + GD1b  (cytosol)
   Genes: 1614_._11_._peg_._225

218. CDP-diacylglycerol synthetase (n-C14:0), EC 2.7.7.41
   CTP + 1,2-ditetradecanoyl-sn-glycerol 3-phosphate <-> PPi + H+ + CDP-1,2-ditetradecanoylglycerol  (cytosol)
   Genes: 1614_._11_._peg_._385

219. Phosphatidylglycerol synthase (n-C14:0), EC 2.7.8.5
   Glycerol-3-phosphate + CDP-1,2-ditetradecanoylglycerol <-> CMP + Phosphatidylglycerophosphate ditetradecanoyl  (cytosol)
   Genes: 1614_._11_._peg_._920

220. S-adenosylmethione:2-demthylmenaquinone methyltransferase (menaquinone 7)
   S-Adenosyl-homocysteine + H+ + Menaquinone 7 -> S-Adenosyl-L-methionine + 2dmmq7  (cytosol)

221. 1,4-dihydroxy-2-naphthoate octaprenyltransferase
   NADH + CO2 + PPi + H+ + 2dmmq7 -> NAD + 1-4-Dihydroxy-2-naphthoate + all-trans-Heptaprenyl diphosphate  (cytosol)

222. Adenosine 3',5'-bisphosphate 3'-phosphohydrolase, EC 3.1.3.7
   H2O + Adenosine 3-5-bisphosphate -> Phosphate + AMP  (cytosol)

223. cob(II)yrinic acid a,c-diamide reductase
   NAD + H+ + 2 Cob(I)yrinate diamide -> NADH + 2 Cob(II)yrinate diamide  (cytosol)

224. 2-octaprenylphenol hydroxylase
   O2 + 2 2-Octaprenylphenol -> 2 2-Octaprenyl-6-hydroxyphenol  (cytosol)

225. 2-octaprenyl-6-methoxyphenol hydroxylase
   O2 + 2-Octaprenyl-6-methoxyphenol -> H2O + 2-Octaprenyl-6-methoxy-1,4-benzoquinone  (cytosol)

226. precorrin-5 C1-methyltransferase, EC 2.1.1.-
   S-Adenosyl-homocysteine + H+ + Acetaldehyde + Cobalt-precorrin 6 -> H2O + S-Adenosyl-L-methionine + Cobalt-precorrin 5  (cytosol)

227. Cobalt-precorrin-2 C(20)-methyltransferase, EC 2.1.1.151
   S-Adenosyl-homocysteine + Cobalt-precorrin 3 -> S-Adenosyl-L-methionine + 2 H+ + Cobalt-precorrin 2  (cytosol)

228. TECA4S
   H2O + 30 UDP-glucose + 30 UDP-N-acetyl-D-galactosamine -> 30 UDP + 30 H+ + 30 UMP + tcam  (cytosol)

229. Lysophospholipase L2 (2-acylglycerophosphotidate, n-C18:0), EC 3.1.1.5
   2 H+ + Glycerol-3-phosphate + ocdca -> H2O + 2-octadecanoyl-sn-glycerol 3-phosphate  (cytosol)

230. Phospholipase A1 (phosphatidate, n-C18:0) (periplasm), EC 3.1.1.32
   H+ + ocdca + 2-octadecanoyl-sn-glycerol 3-phosphate -> H2O + 1,2-dioctadecanoyl-sn-glycerol 3-phosphate  (cytosol)

231. CDP-diacylglycerol synthetase (n-C18:0), EC 2.7.7.41
   CTP + 1,2-dioctadecanoyl-sn-glycerol 3-phosphate <-> PPi + H+ + CDP-1,2-dioctadecanoylglycerol  (cytosol)
   Genes: 1614_._11_._peg_._385

232. Phosphatidylglycerol synthase (n-C18:0), EC 2.7.8.5
   Glycerol-3-phosphate + CDP-1,2-dioctadecanoylglycerol <-> CMP + Phosphatidylglycerophosphate dioctadecanoyl  (cytosol)
   Genes: 1614_._11_._peg_._920

233. phosphatidylglycerol phosphate phosphatase (n-C18:0), EC 3.1.3.27
   H2O + Phosphatidylglycerophosphate dioctadecanoyl -> Phosphate + H+ + Phosphatidylglycerol dioctadecanoyl  (cytosol)

234. stearoyl-cardiolipin synthase
   2 Phosphatidylglycerol dioctadecanoyl -> Glycerol + Stearoylcardiolipin (B. subtilis)  (cytosol)

235. Phosphatidylserine syntase (n-C18:0), EC 2.7.8.8
   L-Serine + CDP-1,2-dioctadecanoylglycerol -> CMP + 2 H+ + phosphatidylserine dioctadecanoyl  (cytosol)

236. Phosphatidylserine decarboxylase (n-C18:0), EC 4.1.1.65
   2 H+ + phosphatidylserine dioctadecanoyl -> CO2 + phosphatidylethanolamine dioctadecanoyl  (cytosol)

237. diacylglycerol kinase (n-C18:0), EC 2.7.1.107
   ADP + 1,2-dioctadecanoyl-sn-glycerol 3-phosphate -> ATP + 1,2-Diacyl-sn-glycerol dioctadecanoyl  (cytosol)

238. stearoyl-UDP-glucosyltransferase (monoglucosyl)
   UDP-glucose + 1,2-Diacyl-sn-glycerol dioctadecanoyl -> UDP + Monoglucosyl-1,2 distearoylglycerol  (cytosol)

239. stearoyl-UDP-glucosyltransferase (diglucosyl)
   UDP-glucose + Monoglucosyl-1,2 distearoylglycerol -> UDP + Diglucosyl-1,2 distearoylglycerol  (cytosol)

240. stearoyl-lipoteichoic acid synthesis (n=24), linked, unsubstituted, EC 2.7.8.12
   24 CDPglycerol + Diglucosyl-1,2 distearoylglycerol <-> 24 CMP + 24 H+ + Stearoyllipoteichoic acid (n=24), linked, unsubstituted  (cytosol)
   Genes: 1614_._11_._peg_._344

241. stearoyl-lipoteichoic acid synthesis (n=24), linked, N-acetylglucosamine substituted, EC 2.7.8.-
   24 UDP-N-acetylglucosamine + Stearoyllipoteichoic acid (n=24), linked, unsubstituted -> 24 UDP + Stearoyllipoteichoic acid (n=24), linked, N-acetyl-D-glucosamine  (cytosol)

242. stearoyl-lipoteichoic acid synthesis (n=24), unlinked, D-alanine substituted
   24 ATP + 24 D-Alanine + Stearoyllipoteichoic acid (n=24), linked, unsubstituted -> 24 PPi + 24 AMP + 48 H+ + Stearoyllipoteichoic acid (n=24), linked, D-alanine substituted  (cytosol)

243. stearoyl-lipoteichoic acid synthesis (n=24), linked, glucose substituted, EC 2.4.1.52
   24 UDP-glucose + Stearoyllipoteichoic acid (n=24), linked, unsubstituted -> 24 UDP + Stearoyllipoteichoic acid (n=24), linked, glucose substituted  (cytosol)

244. precorrin-6Y C5,15-methyltransferase (decarboxylating), EC 2.1.1.132
   CO2 + 2 S-Adenosyl-homocysteine + H+ + Cobalt-precorrin 8 -> 2 S-Adenosyl-L-methionine + Cobalt-precorrin 6B  (cytosol)

245. biotin-carboxyl-carrier-protein:carbon-dioxide ligase (ADP-forming), EC 6.3.4.14
   ATP + H2CO3 + Holo-[carboxylase] <-> ADP + Phosphate + H+ + Carboxybiotin-carboxyl-carrier protein  (cytosol)
   Genes: (1614_._11_._peg_._1503 or 1614_._11_._peg_._497) and 1614_._11_._peg_._499

246. Acetyl-CoA:carbon-dioxide ligase (ADP-forming), EC 6.4.1.2
   Acetyl-CoA + Carboxybiotin-carboxyl-carrier protein -> Malonyl-CoA + Holo-[carboxylase]  (cytosol)
   Genes: (1614_._11_._peg_._1504 or 1614_._11_._peg_._495) and (1614_._11_._peg_._1505 or 1614_._11_._peg_._1507 or 1614_._11_._peg_._494)